Pathway: Degradation of aromatic compounds - Barrientosiimonas endolithica
KEGG pathway bei01220
Organism: Barrientosiimonas endolithica (Prokaryotes > Bacteria > Actinomycetota > Barrientosiimonas)
Genes are placed on KEGG's reference pathway by orthology. The organism may not use every step.
Class: Pathway map

Benzoate degradation, benzoate => catechol / methylbenzoate => methylcatechol (module M00551, partly present):
1) Benzoate => (1R,6S)-1,6-Dihydroxycyclohexa-2,4-diene-1-carboxylate. Benzoate + NADH + H+ + Oxygen <=> (1R,6S)-1,6-Dihydroxycyclohexa-2,4-diene-1-carboxylate + NAD+ (R05621, EC 1.14.12.10). Catalysed by benzoate/toluate 1,2-dioxygenase subunit alpha: GCM100_37030; benzoate/toluate 1,2-dioxygenase subunit beta: GCM100_37040; benzoate/toluate 1,2-dioxygenase reductase component: GCM100_37050, GCM100_37060.
2) (1R,6S)-1,6-Dihydroxycyclohexa-2,4-diene-1-carboxylate => Catechol. Reaction R00813. No gene is listed for this step.
3) New starting compound: Toluate => cis-1,2-Dihydroxy-4-methylcyclohexa-3,5-diene-1-carboxylate. Toluate + Oxygen + NADH + H+ <=> cis-1,2-Dihydroxy-4-methylcyclohexa-3,5-diene-1-carboxylate + NAD+ (R05290, EC 1.14.12.-). Catalysed by benzoate/toluate 1,2-dioxygenase subunit alpha: GCM100_37030; benzoate/toluate 1,2-dioxygenase subunit beta: GCM100_37040; benzoate/toluate 1,2-dioxygenase reductase component: GCM100_37050, GCM100_37060.
4) cis-1,2-Dihydroxy-4-methylcyclohexa-3,5-diene-1-carboxylate => 4-Methylcatechol. Reaction R05292. No gene is listed for this step.
5) New starting compound: o-Toluate => 1,2-Dihydroxy-6-methylcyclohexa-3,5-dienecarboxylate. o-Toluate + Oxygen + NADH + H+ <=> 1,2-Dihydroxy-6-methylcyclohexa-3,5-dienecarboxylate + NAD+ (R05428, EC 1.14.12.-). Catalysed by benzoate/toluate 1,2-dioxygenase subunit alpha: GCM100_37030; benzoate/toluate 1,2-dioxygenase subunit beta: GCM100_37040; benzoate/toluate 1,2-dioxygenase reductase component: GCM100_37050, GCM100_37060.
6) 1,2-Dihydroxy-6-methylcyclohexa-3,5-dienecarboxylate => 2,3-Dihydroxytoluene. Reaction R05314. No gene is listed for this step.
7) New starting compound: m-Methylbenzoate => 1,6-Dihydroxy-5-methylcyclohexa-2,4-dienecarboxylate. m-Methylbenzoate + NADH + Oxygen + H+ <=> 1,6-Dihydroxy-5-methylcyclohexa-2,4-dienecarboxylate + NAD+ (R05665, EC 1.14.12.-). Catalysed by benzoate/toluate 1,2-dioxygenase subunit alpha: GCM100_37030; benzoate/toluate 1,2-dioxygenase subunit beta: GCM100_37040; benzoate/toluate 1,2-dioxygenase reductase component: GCM100_37050, GCM100_37060.
8) 1,6-Dihydroxy-5-methylcyclohexa-2,4-dienecarboxylate => 2,3-Dihydroxytoluene. Reaction R05309. No gene is listed for this step.

Catechol ortho-cleavage, catechol => 3-oxoadipate (module M00568, partly present):
1) Catechol => cis,cis-Muconate. Catechol + Oxygen <=> cis,cis-Muconate (R00817, EC 1.13.11.1). Catalysed by catechol 1,2-dioxygenase: GCM100_01540, catA (GCM100_37000).
2) cis,cis-Muconate => (S)-5-Oxo-2,5-dihydrofuran-2-acetate. Reaction R06989. No gene is listed for this step.
3) (S)-5-Oxo-2,5-dihydrofuran-2-acetate <=> 2-Oxo-2,3-dihydrofuran-5-acetate (R06990, EC 5.3.3.4). Catalysed by muconolactone D-isomerase: GCM100_36990.
4) 2-Oxo-2,3-dihydrofuran-5-acetate => 3-Oxoadipate. Reaction R02991. No gene is listed for this step.

Further reactions:
- trans-Cinnamate => cis-3-(3-Carboxyethenyl)-3,5-cyclohexadiene-1,2-diol. trans-Cinnamate + Oxygen + NADH + H+ <=> cis-3-(3-Carboxyethenyl)-3,5-cyclohexadiene-1,2-diol + NAD+ (R06783, EC 1.14.12.19). Catalysed by 3-phenylpropionate/trans-cinnamate dioxygenase ferredoxin reductase component: GCM100_25730; 3-phenylpropionate/trans-cinnamate dioxygenase ferredoxin component: GCM100_18040.
- p-Tolualdehyde => Toluate. p-Tolualdehyde + NADP+ + H2O <=> Toluate + NADPH + H+ (R05289, EC 1.2.1.28). Catalysed by benzaldehyde dehydrogenase (NAD): GCM100_37100.
- 2-Methylbenzaldehyde => o-Toluate. 2-Methylbenzaldehyde + NADP+ + H2O <=> o-Toluate + NADPH + H+ (R05663, EC 1.2.1.28). Catalysed by benzaldehyde dehydrogenase (NAD): GCM100_37100.
- 3-Methylbenzaldehyde => m-Methylbenzoate. 3-Methylbenzaldehyde + NADP+ + H2O <=> m-Methylbenzoate + NADPH + H+ (R05664, EC 1.2.1.28). Catalysed by benzaldehyde dehydrogenase (NAD): GCM100_37100.
- Benzaldehyde => Benzoate. Benzaldehyde + NAD+ + H2O <=> Benzoate + NADH + H+ (R01419, EC 1.2.1.28). Catalysed by benzaldehyde dehydrogenase (NAD): GCM100_37100.
- 4-Methylcatechol => 3-Methyl-cis,cis-hexadienedioate. 4-Methylcatechol + Oxygen <=> 3-Methyl-cis,cis-hexadienedioate (R05299, EC 1.13.11.1). Catalysed by catechol 1,2-dioxygenase: GCM100_01540, catA.
- Toluate => cis-1,2-Dihydroxy-4-methylcyclohexa-3,5-diene-1-carboxylate. Toluate + Oxygen + NADPH + H+ <=> cis-1,2-Dihydroxy-4-methylcyclohexa-3,5-diene-1-carboxylate + NADP+ (R05291, EC 1.14.12.-). Catalysed by benzoate/toluate 1,2-dioxygenase subunit alpha: GCM100_37030; benzoate/toluate 1,2-dioxygenase subunit beta: GCM100_37040; benzoate/toluate 1,2-dioxygenase reductase component: GCM100_37050, GCM100_37060.
- Benzoate => (1R,6S)-1,6-Dihydroxycyclohexa-2,4-diene-1-carboxylate. Benzoate + NADPH + H+ + Oxygen <=> (1R,6S)-1,6-Dihydroxycyclohexa-2,4-diene-1-carboxylate + NADP+ (R05622, EC 1.14.12.10). Catalysed by benzoate/toluate 1,2-dioxygenase subunit alpha: GCM100_37030; benzoate/toluate 1,2-dioxygenase subunit beta: GCM100_37040; benzoate/toluate 1,2-dioxygenase reductase component: GCM100_37050, GCM100_37060.
- 3-Hydroxybenzaldehyde => 3-Hydroxybenzoate. 3-Hydroxybenzaldehyde + NAD+ + H2O <=> 3-Hydroxybenzoate + NADH + H+ (R07667, EC 1.2.1.28). Catalysed by benzaldehyde dehydrogenase (NAD): GCM100_37100.
- 2-Chloromaleylacetate => 2-Maleylacetate. 2-Chloromaleylacetate + NADH <=> 2-Maleylacetate + NAD+ + Cl- (R05355, EC 1.3.1.32). Catalysed by maleylacetate reductase: GCM100_01530.
- Phenylpropanoate => cis-3-(Carboxy-ethyl)-3,5-cyclo-hexadiene-1,2-diol. Phenylpropanoate + Oxygen + NADH + H+ <=> cis-3-(Carboxy-ethyl)-3,5-cyclo-hexadiene-1,2-diol + NAD+ (R06782, EC 1.14.12.19). Catalysed by 3-phenylpropionate/trans-cinnamate dioxygenase ferredoxin reductase component: GCM100_25730; 3-phenylpropionate/trans-cinnamate dioxygenase ferredoxin component: GCM100_18040.
- 2-Bromomaleylacetate => 2-Maleylacetate. 2-Bromomaleylacetate + NADH + H+ <=> 2-Maleylacetate + NAD+ + Bromide (R07781, EC 1.3.1.32). Catalysed by maleylacetate reductase: GCM100_01530.
- 2-Fluorobenzoate => 6-Fluorocyclohexadiene-cis,cis-1,2-diol-1-carboxylate. 2-Fluorobenzoate + NADH + H+ + Oxygen <=> 6-Fluorocyclohexadiene-cis,cis-1,2-diol-1-carboxylate + NAD+ (R08101, EC 1.14.12.10). Catalysed by benzoate/toluate 1,2-dioxygenase subunit alpha: GCM100_37030; benzoate/toluate 1,2-dioxygenase subunit beta: GCM100_37040; benzoate/toluate 1,2-dioxygenase reductase component: GCM100_37050, GCM100_37060.
- 3-Fluorobenzoate => 5-Fluorocyclohexadiene-cis,cis-1,2-diol-1-carboxylate. 3-Fluorobenzoate + NADH + H+ + Oxygen <=> 5-Fluorocyclohexadiene-cis,cis-1,2-diol-1-carboxylate + NAD+ (R08109, EC 1.14.12.10). Catalysed by benzoate/toluate 1,2-dioxygenase subunit alpha: GCM100_37030; benzoate/toluate 1,2-dioxygenase subunit beta: GCM100_37040; benzoate/toluate 1,2-dioxygenase reductase component: GCM100_37050, GCM100_37060.
- 4-Fluorobenzoate => 4-Fluorocyclohexadiene-cis,cis-1,2-diol-1-carboxylate. 4-Fluorobenzoate + NADH + H+ + Oxygen <=> 4-Fluorocyclohexadiene-cis,cis-1,2-diol-1-carboxylate + NAD+ (R08110, EC 1.14.12.10). Catalysed by benzoate/toluate 1,2-dioxygenase subunit alpha: GCM100_37030; benzoate/toluate 1,2-dioxygenase subunit beta: GCM100_37040; benzoate/toluate 1,2-dioxygenase reductase component: GCM100_37050, GCM100_37060.
